AGORA2 Escherichia coli KTE11: Cell wall biosynthesis
Organism: Escherichia coli KTE11
35 reactions and 22 genes.

- Ethanolamine => Acetaldehyde + Ammonium in the cytosol. Ethanolamine ammonia-lyase (EC 4.3.1.7), encoded by WCO_RS10260 or WCO_RS10265. Rhea 15316; KEGG R00749; MetaNetX MNXR97968.
- Acetyl-CoA + D-Glucosamine 1-phosphate => N-Acetyl-D-glucosamine 1-phosphate + CoA + H+ in the cytosol. glucosamine-1-phosphate N-acetyltransferase (EC 2.3.1.157), encoded by 1169331.3.3416_5_4.peg. MetaNetX MNXR2417.
- ATP + Ammonium + Undecaprenyl-diphospho-N-acetylmuramoyl-(N-acetylglucosamine)-L-alanyl-D-glutamyl-L-lysyl-D-alanyl-D-alanine => ADP + H+ + phosphate + Undecaprenyl-diphospho-N-acetylmuramoyl-(N-acetylglucosamine)-L-alanyl-D-glutaminyl-L-lysyl-D-alanyl-D-alanine in the cytosol. glutamine synthetase (uaaAgld) (EC 6.3.1.2), encoded by WCO_RS04800. MetaNetX MNXR83019.
- Glycerol 3-phosphate + fa6coa,Iso-C16:0 CoA Isohexadecanoyl-CoA <=> 1-hexadecanoyl-sn-glycerol 3-phosphate + CoA in the cytosol. Hexadecanoyl(palmitoyl)-glycerol-3-phosphate O-acyltransferase, encoded by WCO_RS02515 or (WCO_RS16480 and WCO_RS07405). MetaNetX MNXR80496.
- D-Glucosamine 1-phosphate <=> D-Glucosamine 6-phosphate in the cytosol. phosphoglucosamine mutase (EC 5.4.2.10), encoded by 1169331.3.2832_3.peg. MetaNetX MNXR4183.
- Glycerol 3-phosphate + Stearoyl-CoA (n-C18:0CoA) => 1-octadecanoyl-sn-glycerol 3-phosphate + CoA in the cytosol. Stearoyl-glycerol-3-phosphate O-acyltransferase, encoded by WCO_RS02515 or (WCO_RS07405 and WCO_RS16480). MetaNetX MNXR92341.
- Glycerol 3-phosphate + Tetradecanoyl-CoA (n-C14:0CoA) <=> 1-tetradecanoyl-sn-glycerol 3-phosphate + CoA in the cytosol. Tetradecanoyl-CoA(myristoyl)-glycerol-3-phosphate O-acyltransferase, encoded by WCO_RS02515 or (WCO_RS16480 and WCO_RS07405). MetaNetX MNXR28660.
- dTDP-4-dehydro-6-deoxy-alpha-D-glucose(2-) + L-glutamate => 2-Oxoglutarate + dTDP-4-amino-4,6-dideoxy-D-galactose in the cytosol. dTDP-4-amino-4,6-dideoxy-D-glucose transaminase (EC 2.6.1.59), encoded by WCO_RS04355. MetaNetX MNXR76035.
- Acetyl-CoA + dTDP-4-amino-4,6-dideoxy-D-galactose => CoA + dTDP-4-acetamido-4,6-dideoxy-D-galactose + H+ in the cytosol. dTDP-4-amino-4,6-dideoxy-D-glucose acetyltransferase (EC 2.3.1.210), encoded by WCO_RS04350. MetaNetX MNXR94268.
- dTDP-4-dehydro-6-deoxy-alpha-D-glucose(2-) => dTDP-4-dehydro-6-deoxy-L-mannose(2-) in the cytosol. DTDP-4-Dehydrorhamnose 3, 5-Epimerase (EC 5.1.3.13), no gene assigned. MetaNetX MNXR74752.
- Myristoyllipoteichoic acid (n=24), linked, unsubstituted + 24 UDP-N-acetyl-alpha-D-glucosamine(2-) <=> 24 H+ + Myristoyllipoteichoic acid (n=24), linked, N-acetyl-D-glucosamine + 24 UDP in the cytosol. myristoyl-lipoteichoic acid synthesis (n=24), linked, N-acetylglucosamine substituted (EC 2.7.8.-), encoded by WCO_RS04320. MetaNetX MNXR67455.
- Palmitoyllipoteichoic acid (n=24), linked, unsubstituted + 24 UDP-N-acetyl-alpha-D-glucosamine(2-) <=> 24 H+ + Palmitoyllipoteichoic acid (n=24), linked, N-acetyl-D-glucosamine + 24 UDP in the cytosol. palmitoyl-lipoteichoic acid synthesis (n=24), linked, N-acetylglucosamine substituted (EC 2.7.8.-), encoded by WCO_RS04320. MetaNetX MNXR67454.
- Stearoyllipoteichoic acid (n=24), linked, unsubstituted + 24 UDP-N-acetyl-alpha-D-glucosamine(2-) <=> 24 H+ + Stearoyllipoteichoic acid (n=24), linked, N-acetyl-D-glucosamine + 24 UDP in the cytosol. stearoyl-lipoteichoic acid synthesis (n=24), linked, N-acetylglucosamine substituted (EC 2.7.8.-), encoded by WCO_RS04320. MetaNetX MNXR67456.
- Anteisopentadecanoyllipoteichoic acid (n=24), linked, unsubstituted + 24 UDP-N-acetyl-alpha-D-glucosamine(2-) <=> Anteisopentadecanoyllipoteichoic acid (n=24), linked, N-acetyl-D-glucosamine + 24 H+ + 24 UDP in the cytosol. anteisopentadecanoyl-lipoteichoic acid synthesis (n=24), linked, N-acetylglucosamine substituted (EC 2.7.8.-), encoded by WCO_RS04320. MetaNetX MNXR67461.
- Anteisoheptadecanoyllipoteichoic acid (n=24), linked, unsubstituted + 24 UDP-N-acetyl-alpha-D-glucosamine(2-) <=> Anteisoheptadecanoyllipoteichoic acid (n=24), linked, N-acetyl-D-glucosamine + 24 H+ + 24 UDP in the cytosol. anteisoheptadecanoyl-lipoteichoic acid synthesis (n=24), linked, N-acetylglucosamine substituted (EC 2.7.8.-), encoded by WCO_RS04320. MetaNetX MNXR67458.
- Isotetradecanoyllipoteichoic acid (n=24), linked, unsubstituted + 24 UDP-N-acetyl-alpha-D-glucosamine(2-) <=> 24 H+ + Isotetradecanoyllipoteichoic acid (n=24), linked, N-acetyl-D-glucosamine + 24 UDP in the cytosol. isotetradecanoyl-lipoteichoic acid synthesis (n=24), linked, N-acetylglucosamine substituted (EC 2.7.8.-), encoded by WCO_RS04320. MetaNetX MNXR67459.
- Isopentadecanoyllipoteichoic acid (n=24), linked, unsubstituted + 24 UDP-N-acetyl-alpha-D-glucosamine(2-) <=> 24 H+ + Isopentadecanoyllipoteichoic acid (n=24), linked, N-acetyl-D-glucosamine + 24 UDP in the cytosol. isopentadecanoyl-lipoteichoic acid synthesis (n=24), linked, N-acetylglucosamine substituted (EC 2.7.8.-), encoded by WCO_RS04320. MetaNetX MNXR67460.
- Isohexadecanoyllipoteichoic acid (n=24), linked, unsubstituted + 24 UDP-N-acetyl-alpha-D-glucosamine(2-) <=> 24 H+ + Isohexadecanoyllipoteichoic acid (n=24), linked, N-acetyl-D-glucosamine + 24 UDP in the cytosol. isohexadecanoyl-lipoteichoic acid synthesis (n=24), linked, N-acetylglucosamine substituted (EC 2.7.8.-), encoded by WCO_RS04320. MetaNetX MNXR67462.
- Isoheptadecanoyllipoteichoic acid (n=24), linked, unsubstituted + 24 UDP-N-acetyl-alpha-D-glucosamine(2-) <=> 24 H+ + Isoheptadecanoyllipoteichoic acid (n=24), linked, N-acetyl-D-glucosamine + 24 UDP in the cytosol. isoheptadecanoyl-lipoteichoic acid synthesis (n=24), linked, N-acetylglucosamine substituted (EC 2.7.8.-), encoded by WCO_RS04320. MetaNetX MNXR67457.
- H+ + NADPH + UDP-N-acetyl-3-O-(1-carboxyvinyl)-D-glucosamine => NADP+ + UDP-N-acetylmuramate in the cytosol. UDP-N-acetylenolpyruvoylglucosamine reductase (EC 1.1.1.158), encoded by WCO_RS02845. MetaNetX MNXR55988.
- L-alanine + ATP + UDP-N-acetylmuramate => ADP + H+ + phosphate + UDP-N-acetylmuramoyl-L-alanine in the cytosol. UDP-N-acetylmuramoyl-L-alanine synthetase (EC 6.3.2.8), encoded by WCO_RS00590. MetaNetX MNXR55986.
- ATP + D-Glutamate + UDP-N-acetylmuramoyl-L-alanine => ADP + H+ + phosphate + UDP-N-acetylmuramoyl-L-alanyl-D-glutamate in the cytosol. UDP-N-acetylmuramoyl-L-alanyl-D-glutamate synthetase (EC 6.3.2.9), encoded by WCO_RS00605. MetaNetX MNXR5205.
- meso-2,6-Diaminoheptanedioate + ATP + UDP-N-acetylmuramoyl-L-alanyl-D-glutamate => ADP + H+ + phosphate + UDP-N-acetylmuramoyl-L-alanyl-D-gamma-glutamyl-meso-2,6-diaminopimelate in the cytosol. UDP-N-acetylmuramoyl-L-alanyl-D-glutamyl-meso-2,6-diaminopimelate synthetase (EC 6.3.2.13), encoded by WCO_RS00620. MetaNetX MNXR5186.
- D-Alanyl-D-alanine + ATP + UDP-N-acetylmuramoyl-L-alanyl-D-gamma-glutamyl-meso-2,6-diaminopimelate => ADP + H+ + phosphate + UDP-N-acetylmuramoyl-L-alanyl-D-glutamyl-meso-2,6-diaminopimeloyl-D-alanyl-D-alanine in the cytosol. UDP-N-acetylmuramoyl-L-alanyl-D-glutamyl-meso-2,6-diaminopimeloyl-D-alanyl-D-alanine synthetase (EC 6.3.2.15), no gene assigned. MetaNetX MNXR5251.
- Undecaprenyl phosphate + UDP-N-acetylmuramoyl-L-alanyl-D-glutamyl-meso-2,6-diaminopimeloyl-D-alanyl-D-alanine => Undecaprenyl-diphospho-N-acetylmuramoyl-L-alanyl-D-glutamyl-meso-2,6-diaminopimeloyl-D-alanyl-D-alanine + UMP in the cytosol. phospho-N-acetylmuramoyl-pentapeptide-transferase (meso-2,6-diaminopimelate) (EC 2.7.8.13), encoded by WCO_RS00610. MetaNetX MNXR4101.
- UDP-N-acetyl-alpha-D-glucosamine(2-) + Undecaprenyl-diphospho-N-acetylmuramoyl-L-alanyl-D-glutamyl-meso-2,6-diaminopimeloyl-D-alanyl-D-alanine => H+ + Undecaprenyl-diphospho-N-acetylmuramoyl-(N-acetylglucosamine)-L-ala-D-glu-meso-2,6-diaminopimeloyl-D-ala-D-ala + UDP in the cytosol. UDP-N-acetylglucosamine-N-acetylmuramyl-(pentapeptide)pyrophosphoryl-undecaprenol N-acetylglucosamine transferase (EC 2.4.1.227), encoded by WCO_RS00595. MetaNetX MNXR55985.
- ATP + Ammonium + Undecaprenyl-diphospho-N-acetylmuramoyl-(N-acetylglucosamine)-L-ala-D-glu-meso-2,6-diaminopimeloyl-D-ala-D-ala => ADP + H+ + phosphate + Undecaprenyl-diphospho-N-acetylmuramoyl-(N-acetylglucosamine)-L-alanyl-D-glutaminyl-meso-2,6-diaminopimeloyl-D-alanyl-D-alanine in the cytosol. glutamine synthetase (uaagmda) (EC 6.3.1.2), encoded by WCO_RS04800. MetaNetX MNXR83021.
- Peptidoglycan polymer (n-1 subunits) + H+ + Undecaprenyl-diphospho-N-acetylmuramoyl-(N-acetylglucosamine)-L-ala-D-glu-meso-2,6-diaminopimeloyl-D-ala-D-ala => Peptidoglycan polymer (n subunits) + CO2 + Undecaprenyl diphosphate in the cytosol. Peptidoglycan subunit synthesis, encoded by WCO_RS00300 or WCO_RS05955. MetaNetX MNXR67415.
- H2O + Undecaprenyl diphosphate => H+ + phosphate + Undecaprenyl phosphate in the cytosol. undecaprenyl-diphosphatase (EC 3.6.1.27), encoded by WCO_RS07415. MetaNetX MNXR55989.
- UDP-N-acetyl-alpha-D-glucosamine(2-) + Undecaprenyl phosphate => UMP + Undecaprenyl diphospho N-acetyl-glucosamine in the cytosol. UDP-N-acetylglucosamine:undecaprenylphosphate N-acetylglucosamine -1-phosphate transferase (EC 2.7.8.33), encoded by WCO_RS04320. MetaNetX MNXR81467.
- UDP-N-acetylmuramoyl-L-alanyl-gamma-D-glutamyl-L-lysyl-D-alanyl-D-alanine + Undecaprenyl phosphate => Undecaprenyl-diphospho-N-acetylmuramoyl-L-alanyl-gamma-D-glutamyl-L-lysyl-D-alanyl-D-alanine + UMP in the cytosol. phospho-N-acetylmuramoyl-pentapeptide-transferase (gamma-glutamate) (EC 2.7.8.13), encoded by WCO_RS00610. MetaNetX MNXR55822.
- Undecaprenyl-diphospho-N-acetylmuramoyl-L-alanyl-gamma-D-glutamyl-L-lysyl-D-alanyl-D-alanine + UDP-N-acetyl-alpha-D-glucosamine(2-) => H+ + Undecaprenyl-diphospho-N-acetylmuramoyl-(N-acetylglucosamine)-L-alanyl-gamma-D-glutamyl-L-lysyl-D-alanyl-D-alanine + UDP in the cytosol. UDP-N-acetylglucosamine-N-acetylmuramyl-(pentapeptide)pyrophosphoryl-undecaprenol N-acetylglucosamine transferase (EC 2.4.1.227), encoded by WCO_RS00595. MetaNetX MNXR55984.
- ATP + Ammonium + Undecaprenyl-diphospho-N-acetylmuramoyl-(N-acetylglucosamine)-L-alanyl-gamma-D-glutamyl-L-lysyl-D-alanyl-D-alanine => ADP + H+ + phosphate + Undecaprenyl-diphospho-N-acetylmuramoyl-(N-acetylglucosamine)-L-alanyl-D-isoglutaminyl-L-lysyl-D-alanyl-D-alanine in the cytosol. glutamine synthetase (uaaGgla) (EC 6.3.1.2), encoded by WCO_RS04800. MetaNetX MNXR83020.
- Farnesyl diphosphate + 8 Isopentenyl diphosphate => 8 Diphosphate + Undecaprenyl diphosphate in the cytosol. Undecaprenyl diphosphate synthase (EC 2.5.1.31), encoded by WCO_RS00180. MetaNetX MNXR55990.
- 2-Octaprenyl-6-methoxy-1,4-benzoquinone + S-Adenosyl-L-methionine => 2-Octaprenyl-3-methyl-6-methoxy-1,4-benzoquinone + S-Adenosyl-L-homocysteine + H+ in the cytosol. URFGTT (EC 2.1.1.-), encoded by 1169331.3.3311_13.peg. MetaNetX MNXR56039.

Genes: WCO_RS04320, WCO_RS10260, WCO_RS10265, 1169331.3.3416_5_4.peg, WCO_RS04800, WCO_RS02515, WCO_RS16480, WCO_RS07405, WCO_RS00610, WCO_RS00300, WCO_RS05955, 1169331.3.2832_3.peg, WCO_RS04350, WCO_RS04355, WCO_RS00620, WCO_RS00595, WCO_RS00605, WCO_RS00590, WCO_RS02845, WCO_RS07415, WCO_RS00180, 1169331.3.3311_13.peg